Model Exported from COBRA Toolbox (hongzhonglu/yeast_GEM_multi_omics_analysis): Transport [erm, gm]
Organism: Saccharomyces cerevisiae S288C
32 reactions and 1 gene.

- diglyceride (1-16:0, 2-16:1) (s_2967) <-> diglyceride (1-16:0, 2-16:1) (s_2996) in the cytoplasm. diglyceride (1-16:0, 2-16:1) transport, ER membrane-Golgi membrane, no gene assigned.
- diglyceride (1-16:1, 2-16:1) (s_2969) <-> diglyceride (1-16:1, 2-16:1) (s_3000) in the cytoplasm. diglyceride (1-16:1, 2-16:1) transport, ER membrane-Golgi membrane, no gene assigned.
- diglyceride (1-18:0, 2-16:1) (s_2971) <-> diglyceride (1-18:0, 2-16:1) (s_3004) in the cytoplasm. diglyceride (1-18:0, 2-16:1) transport, ER membrane-Golgi membrane, no gene assigned.
- diglyceride (1-18:1, 2-16:1) (s_2973) <-> diglyceride (1-18:1, 2-16:1) (s_3008) in the cytoplasm. diglyceride (1-18:1, 2-16:1) transport, ER membrane-Golgi membrane, no gene assigned.
- diglyceride (1-16:0, 2-18:1) (s_2968) <-> diglyceride (1-16:0, 2-18:1) (s_2998) in the cytoplasm. diglyceride (1-16:0, 2-18:1) transport, ER membrane-Golgi membrane, no gene assigned.
- diglyceride (1-16:1, 2-18:1) (s_2970) <-> diglyceride (1-16:1, 2-18:1) (s_3002) in the cytoplasm. diglyceride (1-16:1, 2-18:1) transport, ER membrane-Golgi membrane, no gene assigned.
- diglyceride (1-18:0, 2-18:1) (s_2972) <-> diglyceride (1-18:0, 2-18:1) (s_3006) in the cytoplasm. diglyceride (1-18:0, 2-18:1) transport, ER membrane-Golgi membrane, no gene assigned.
- diglyceride (1-18:1, 2-18:1) (s_2974) <-> diglyceride (1-18:1, 2-18:1) (s_3010) in the cytoplasm. diglyceride (1-18:1, 2-18:1) transport, ER membrane-Golgi membrane, no gene assigned.
- phosphatidate (1-16:0, 2-16:1) (s_2954) <-> phosphatidate (1-16:0, 2-16:1) (s_2993) in the cytoplasm. phosphatidate (1-16:0, 2-16:1) transport, ER membrane-Golgi membrane, no gene assigned.
- phosphatidate (1-16:1, 2-16:1) (s_2956) <-> phosphatidate (1-16:1, 2-16:1) (s_2999) in the cytoplasm. phosphatidate (1-16:1, 2-16:1) transport, ER membrane-Golgi membrane, no gene assigned.
- phosphatidate (1-18:0, 2-16:1) (s_2958) <-> phosphatidate (1-18:0, 2-16:1) (s_3003) in the cytoplasm. phosphatidate (1-18:0, 2-16:1) transport, ER membrane-Golgi membrane, no gene assigned.
- phosphatidate (1-18:1, 2-16:1) (s_2960) <-> phosphatidate (1-18:1, 2-16:1) (s_3007) in the cytoplasm. phosphatidate (1-18:1, 2-16:1) transport, ER membrane-Golgi membrane, no gene assigned.
- phosphatidate (1-16:0, 2-18:1) (s_2955) <-> phosphatidate (1-16:0, 2-18:1) (s_2997) in the cytoplasm. phosphatidate (1-16:0, 2-18:1) transport, ER membrane-Golgi membrane, no gene assigned.
- phosphatidate (1-16:1, 2-18:1) (s_2957) <-> phosphatidate (1-16:1, 2-18:1) (s_3001) in the cytoplasm. phosphatidate (1-16:1, 2-18:1) transport, ER membrane-Golgi membrane, no gene assigned.
- phosphatidate (1-18:0, 2-18:1) (s_2959) <-> phosphatidate (1-18:0, 2-18:1) (s_3005) in the cytoplasm. phosphatidate (1-18:0, 2-18:1) transport, ER membrane-Golgi membrane, no gene assigned.
- phosphatidate (1-18:1, 2-18:1) (s_2961) <-> phosphatidate (1-18:1, 2-18:1) (s_3009) in the cytoplasm. phosphatidate (1-18:1, 2-18:1) transport, ER membrane-Golgi membrane, no gene assigned.
- 1-phosphatidyl-1D-myo-inositol (1-16:0, 2-16:1) (s_3118) <-> 1-phosphatidyl-1D-myo-inositol (1-16:0, 2-16:1) (s_3358) in the cytoplasm. 1-phosphatidyl-1D-myo-inositol (1-16:0, 2-16:1) transport, ER membrane-Golgi membrane, no gene assigned.
- 1-phosphatidyl-1D-myo-inositol (1-16:1, 2-16:1) (s_3119) <-> 1-phosphatidyl-1D-myo-inositol (1-16:1, 2-16:1) (s_3362) in the cytoplasm. 1-phosphatidyl-1D-myo-inositol (1-16:1, 2-16:1) transport, ER membrane-Golgi membrane, no gene assigned.
- 1-phosphatidyl-1D-myo-inositol (1-18:0, 2-16:1) (s_3120) <-> 1-phosphatidyl-1D-myo-inositol (1-18:0, 2-16:1) (s_3364) in the cytoplasm. 1-phosphatidyl-1D-myo-inositol (1-18:0, 2-16:1) transport, ER membrane-Golgi membrane, no gene assigned.
- 1-phosphatidyl-1D-myo-inositol (1-18:1, 2-16:1) (s_3121) <-> 1-phosphatidyl-1D-myo-inositol (1-18:1, 2-16:1) (s_3366) in the cytoplasm. 1-phosphatidyl-1D-myo-inositol (1-18:1, 2-16:1) transport, ER membrane-Golgi membrane, no gene assigned.
- 1-phosphatidyl-1D-myo-inositol (1-16:0, 2-18:1) (s_3122) <-> 1-phosphatidyl-1D-myo-inositol (1-16:0, 2-18:1) (s_3368) in the cytoplasm. 1-phosphatidyl-1D-myo-inositol (1-16:0, 2-18:1) transport, ER membrane-Golgi membrane, no gene assigned.
- 1-phosphatidyl-1D-myo-inositol (1-16:1, 2-18:1) (s_3123) <-> 1-phosphatidyl-1D-myo-inositol (1-16:1, 2-18:1) (s_3370) in the cytoplasm. 1-phosphatidyl-1D-myo-inositol (1-16:1, 2-18:1) transport, ER membrane-Golgi membrane, no gene assigned.
- 1-phosphatidyl-1D-myo-inositol (1-18:0, 2-18:1) (s_3124) <-> 1-phosphatidyl-1D-myo-inositol (1-18:0, 2-18:1) (s_3372) in the cytoplasm. 1-phosphatidyl-1D-myo-inositol (1-18:0, 2-18:1) transport, ER membrane-Golgi membrane, no gene assigned.
- 1-phosphatidyl-1D-myo-inositol (1-18:1, 2-18:1) (s_3125) <-> 1-phosphatidyl-1D-myo-inositol (1-18:1, 2-18:1) (s_3374) in the cytoplasm. 1-phosphatidyl-1D-myo-inositol (1-18:1, 2-18:1) transport, ER membrane-Golgi membrane, no gene assigned.
- phosphatidylethanolamine (1-16:0, 2-16:1) (s_3148) <-> phosphatidylethanolamine (1-16:0, 2-16:1) (s_3181) in the cytoplasm. phosphatidylethanolamine (1-16:0, 2-16:1) transport, Golgi membrane-ER membrane, encoded by DRS2.
- phosphatidylethanolamine (1-16:1, 2-16:1) (s_3150) <-> phosphatidylethanolamine (1-16:1, 2-16:1) (s_3185) in the cytoplasm. phosphatidylethanolamine (1-16:1, 2-16:1) transport, Golgi membrane-ER membrane, encoded by DRS2.
- phosphatidylethanolamine (1-18:0, 2-16:1) (s_3152) <-> phosphatidylethanolamine (1-18:0, 2-16:1) (s_3187) in the cytoplasm. phosphatidylethanolamine (1-18:0, 2-16:1) transport, Golgi membrane-ER membrane, encoded by DRS2.
- phosphatidylethanolamine (1-18:1, 2-16:1) (s_3154) <-> phosphatidylethanolamine (1-18:1, 2-16:1) (s_3189) in the cytoplasm. phosphatidylethanolamine (1-18:1, 2-16:1) transport, Golgi membrane-ER membrane, encoded by DRS2.
- phosphatidylethanolamine (1-16:0, 2-18:1) (s_3156) <-> phosphatidylethanolamine (1-16:0, 2-18:1) (s_3191) in the cytoplasm. phosphatidylethanolamine (1-16:0, 2-18:1) transport, Golgi membrane-ER membrane, encoded by DRS2.
- phosphatidylethanolamine (1-16:1, 2-18:1) (s_3158) <-> phosphatidylethanolamine (1-16:1, 2-18:1) (s_3193) in the cytoplasm. phosphatidylethanolamine (1-16:1, 2-18:1) transport, Golgi membrane-ER membrane, encoded by DRS2.
- phosphatidylethanolamine (1-18:0, 2-18:1) (s_3160) <-> phosphatidylethanolamine (1-18:0, 2-18:1) (s_3195) in the cytoplasm. phosphatidylethanolamine (1-18:0, 2-18:1) transport, Golgi membrane-ER membrane, encoded by DRS2.
- phosphatidylethanolamine (1-18:1, 2-18:1) (s_3162) <-> phosphatidylethanolamine (1-18:1, 2-18:1) (s_3197) in the cytoplasm. phosphatidylethanolamine (1-18:1, 2-18:1) transport, Golgi membrane-ER membrane, encoded by DRS2.